Pentose phosphate pathway in an organism or community that the file does not name
Subsystem of model_pulcherrima_curado_C4a_todas (saranicolesousa/S4WC), a genome-scale metabolic model of an organism or community that the file does not name. It holds 12 reactions and 12 genes.
The model file names no subsystems; reactions are grouped by the subsystem or pathway that their identifiers have in BiGG, VMH, KEGG or MetaCyc, so a group may be only a fragment of its pathway.

- alpha-D-glucose 6-phosphate(2-) + NADP(3-) => 6-O-phosphonato-D-glucono-1,5-lactone(2-) + H+ + NADPH(4-) in the cytosol. D-glucose-6-phosphate:NADP+ 1-oxoreductase (1.1.1.49|1.1.1.363), encoded by QBM85513.1.
- 6-O-phosphonato-D-glucono-1,5-lactone(2-) + H2O => 6-phosphonatooxy-D-gluconate + H+ in the cytosol. 6-Phospho-D-glucono-1.5-lactone lactonohydrolase (3.1.1.31), encoded by QBM87823.1.
- ATP(4-) + D-ribose => ADP(3-) + H+ + aldehydo-D-ribose 5-phosphate(2-) in the cytosol. ATP:D-ribose 5-phosphotransferase (2.7.1.15), encoded by QBM89108.1.
- aldehydo-D-ribose 5-phosphate(2-) + D-xylulose 5-phosphate <=> D-glyceraldehyde 3-phosphate(2-) + sedoheptulose 7-phosphate(2-) in the cytosol. sedoheptulose-7-phosphate:D-glyceraldehyde-3-phosphate glycolaldehyde transferase (2.2.1.1), encoded by QBM89901.1.
- D-glyceraldehyde 3-phosphate(2-) + sedoheptulose 7-phosphate(2-) <=> D-erythrose 4-phosphate(2-) + beta-D-fructofuranose 6-phosphate(2-) in the cytosol. sedoheptulose-7-phosphate:D-glyceraldehyde-3-phosphate glyceronetransferase (2.2.1.2), encoded by QBM88339.1.
- acetaldehyde + D-glyceraldehyde 3-phosphate(2-) <=> 2-deoxy-D-ribose 5-phosphate in the cytosol. 2-deoxy-D-ribose-5-phosphate acetaldehyde-lyase (D-glyceraldehyde-3-phosphate-forming) (4.1.2.4), encoded by QBM89631.1 or QBM89518.1.
- ATP(4-) + aldehydo-D-ribose 5-phosphate(2-) => AMP(2-) + H+ + 5-O-phosphonato-alpha-D-ribofuranosyl diphosphate(5-) in the cytosol. ATP:D-ribose-5-phosphate diphosphotransferase (2.7.6.1), encoded by QBM90910.1.
- D-ribulose 5-phosphate <=> aldehydo-D-ribose 5-phosphate(2-) in the cytosol. D-ribose-5-phosphate aldose-ketose-isomerase (5.3.1.6), encoded by QBM87118.1.
- alpha-D-ribose 1-phosphate(2-) <=> aldehydo-D-ribose 5-phosphate(2-) in the cytosol. D-Ribose 1.5-phosphomutase (5.4.2.2|5.4.2.7), encoded by QBM90067.1.
- D-ribulose 5-phosphate <=> D-xylulose 5-phosphate in the cytosol. D-Ribulose-5-phosphate 3-epimerase (5.1.3.1), encoded by QBM90425.1.
- D-gluconate + ATP(4-) => 6-phosphonatooxy-D-gluconate + ADP(3-) + H+ in the cytosol. ATP:D-Gluconate 6-phosphotransferase (2.7.1.12), encoded by QBM86678.1.
- 2-deoxy-alpha-D-ribose 1-phosphate(2-) => 2-deoxy-D-ribose 5-phosphate in the cytosol. 2-deoxy-D-ribose 1-phosphate 1.5-phosphomutase (5.4.2.7), encoded by QBM90067.1.

Genes: QBM85513.1, QBM89901.1, QBM88339.1, QBM89108.1, QBM90910.1, QBM87823.1, QBM89631.1, QBM89518.1, QBM90425.1, QBM87118.1, QBM90067.1, QBM86678.1